blankName (QuantitativeBiology/ai-hackathon-humangem): Omega-6 fatty acid metabolism
Organism: Homo sapiens
59 reactions and 38 genes.

1. linoleoyl-CoA,ferrocytochrome b5:oxygen oxidoreductase (6,7 cis-dehydrogenating), EC 1.14.19.3
   H+ + linoleoyl-CoA + NADPH + O2 → gamma-linolenoyl-CoA + 2 H2O + NADP+  (cytosol)
   Genes: FADS2 or FADS1 or FADS3
   Rhea 47140; KEGG R03814; MetaNetX MNXR108447

2. MAR02371, EC 2.3.1.199
   gamma-linolenoyl-CoA + H+ + malonyl-CoA → 3-oxo-dihomo-gamma-linolenoyl-CoA + CO2 + CoA  (cytosol)
   Genes: ELOVL5 or ELOVL1 or ELOVL4 or ELOVL3 or ELOVL7 or ELOVL6 or ELOVL2
   Evidence: PMID 10970790, 10970790
   MetaNetX MNXR103788

3. MAR02374
   3-oxo-dihomo-gamma-linolenoyl-CoA + H+ + NADPH → 3(S)-hydroxy-dihomo-gamma-linolenoyl-CoA + NADP+  (cytosol)

4. MAR02376
   3(S)-hydroxy-dihomo-gamma-linolenoyl-CoA → H2O + trans-2-cis,cis,cis-8,11,14-eicosatetraenoyl-CoA  (cytosol)

5. MAR02378, EC 1.3.1.93
   H+ + NADPH + trans-2-cis,cis,cis-8,11,14-eicosatetraenoyl-CoA → dihomo-gamma-linolenoyl-CoA + NADP+  (cytosol)
   Genes: TECR or TECRL
   Evidence: PMID 10970790, 10970790
   MetaNetX MNXR103789

6. MAR02380, EC 1.14.19.-
   dihomo-gamma-linolenoyl-CoA + H+ + NADPH + O2 → arachidonyl-CoA + 2 H2O + NADP+  (cytosol)
   Genes: FADS2 or FADS1 or FADS3

7. MAR02383, EC 2.3.1.199
   arachidonyl-CoA + H+ + malonyl-CoA → 3-oxo-docosa-7,10,13,16-all-cis-tetraenoyl-CoA + CO2 + CoA  (cytosol)
   Genes: ELOVL5 or ELOVL1 or ELOVL4 or ELOVL3 or ELOVL7 or ELOVL6 or ELOVL2
   Evidence: PMID 10970790, 10970790
   Rhea 36476, 36475; MetaNetX MNXR103807, MNXR119827

8. MAR02387, EC 1.1.1.330
   3-oxo-docosa-7,10,13,16-all-cis-tetraenoyl-CoA + H+ + NADPH → 3(S)-hydroxy-docosa-7,10,13,16-all-cis-tetraenoyl-CoA + NADP+  (cytosol)
   Genes: HSD17B12
   Evidence: PMID 10970790, 10970790
   MetaNetX MNXR103808

9. MAR02389, EC 4.2.1.134
   3(S)-hydroxy-docosa-7,10,13,16-all-cis-tetraenoyl-CoA → (2E,7Z,10Z,13Z,16Z)-docosapentaenoyl-CoA + H2O  (cytosol)
   Genes: HACD3 or HIGD2A or HACD1 or HACD4 or HACD2
   Evidence: PMID 10970790, 10970790
   MetaNetX MNXR103809

10. MAR02391
   (2E,7Z,10Z,13Z,16Z)-docosapentaenoyl-CoA + H+ + NADPH → (7Z,10Z,13Z,16Z)-docosatetraenoyl-CoA + NADP+  (cytosol)
   Rhea 39332, 39331

11. MAR02393
   (7Z,10Z,13Z,16Z)-docosatetraenoyl-CoA + H+ + NADPH + O2 → (4Z,7Z,10Z,13Z,16Z)-docosapentaenoyl-CoA + 2 H2O + NADP+  (cytosol)

12. MAR02395, EC 2.3.1.199
   (7Z,10Z,13Z,16Z)-docosatetraenoyl-CoA + H+ + malonyl-CoA → 3-oxo-tetracosa-9,12,15,18-all-cis-tetraenoyl-CoA + CO2 + CoA  (cytosol)
   Genes: ELOVL5 or ELOVL1 or ELOVL4 or ELOVL3 or ELOVL7 or ELOVL6 or ELOVL2

13. MAR02397, EC 1.1.1.330
   3-oxo-tetracosa-9,12,15,18-all-cis-tetraenoyl-CoA + H+ + NADPH → 3(S)-hydroxy-tetracosa-12,15,18,21-all-cis-tetraenoyl-CoA + NADP+  (cytosol)
   Genes: HSD17B12
   Evidence: PMID 10970790, 10970790
   MetaNetX MNXR103810

14. MAR02399, EC 4.2.1.134
   3(S)-hydroxy-tetracosa-12,15,18,21-all-cis-tetraenoyl-CoA → 2-trans-9,12,15,18-all-cis-tetracosapentaenoyl-CoA + H2O  (cytosol)
   Genes: HACD3 or HIGD2A or HACD1 or HACD4 or HACD2
   Evidence: PMID 10970790, 10970790
   MetaNetX MNXR103811

15. MAR02401, EC 1.3.1.93
   2-trans-9,12,15,18-all-cis-tetracosapentaenoyl-CoA + H+ + NADPH → (9Z,12Z,15Z,18Z)-tetracosatetraenoyl-CoA + NADP+  (cytosol)
   Genes: TECR or TECRL
   Evidence: PMID 10970790, 10970790, 10970790
   MetaNetX MNXR103806

16. MAR02403
   (9Z,12Z,15Z,18Z)-tetracosatetraenoyl-CoA + H+ + NADPH + O2 → (6Z,9Z,12Z,15Z,18Z)-tetracosapentaenoyl-CoA + 2 H2O + NADP+  (cytosol)

17. MAR02415, EC 2.3.1.199
   dihomo-gamma-linolenoyl-CoA + H+ + malonyl-CoA → 3-oxo-docosa-cis,cis,cis-10,13,16-trienoyl-CoA + CO2 + CoA  (cytosol)
   Genes: ELOVL5 or ELOVL1 or ELOVL4 or ELOVL3 or ELOVL7 or ELOVL6 or ELOVL2
   Evidence: PMID 10970790, 10970790
   MetaNetX MNXR103816

18. MAR02417, EC 1.1.1.330
   3-oxo-docosa-cis,cis,cis-10,13,16-trienoyl-CoA + H+ + NADPH → 3(S)-hydroxy-10,13,16-all-cis-docosatrienoyl-CoA + NADP+  (cytosol)
   Genes: HSD17B12
   Evidence: PMID 10970790, 10970790
   MetaNetX MNXR103817

19. MAR02419, EC 4.2.1.134
   3(S)-hydroxy-10,13,16-all-cis-docosatrienoyl-CoA → H2O + trans,cis,cis,cis-2,10,13,16-docosatetraenoyl-CoA  (cytosol)
   Genes: HACD3 or HIGD2A or HACD1 or HACD4 or HACD2
   Evidence: PMID 10970790, 10970790
   MetaNetX MNXR103818

20. MAR02421, EC 1.3.1.93
   H+ + NADPH + trans,cis,cis,cis-2,10,13,16-docosatetraenoyl-CoA → 10,13,16-docosatrienoyl-CoA + NADP+  (cytosol)
   Genes: TECR or TECRL
   Evidence: PMID 10970790, 10970790
   MetaNetX MNXR103819

21. MAR02408, EC 1.3.3.6
   (6Z,9Z,12Z,15Z,18Z)-tetracosapentaenoyl-CoA + FAD → FADH2 + trans-2-all-cis-6,9,12,15,18-tetracosahexaenoyl-CoA  (peroxisome)
   Genes: ACOX3 or ACOX1
   Evidence: PMID 11734209, 11734209

22. MAR02409, EC 4.2.1.17
   H2O + trans-2-all-cis-6,9,12,15,18-tetracosahexaenoyl-CoA → 3(S)-hydroxy-tetracosa-6,9,12,15,18-all-cis-pentaenoyl-CoA  (peroxisome)
   Genes: HADHA and EHHADH and ECI1 and ECI2
   Evidence: PMID 11734209, 11734209

23. MAR02410, EC 1.1.1.35, 1.1.1.211
   3(S)-hydroxy-tetracosa-6,9,12,15,18-all-cis-pentaenoyl-CoA + NAD+ → 3-oxo-all-cis-6,9,12,15,18-tetracosapentaenoyl-CoA + H+ + NADH  (peroxisome)
   Genes: ACAA1 and EHHADH and HSD17B4
   Evidence: PMID 11734209, 11734209

24. (4Z,7Z,10Z,13Z,16Z)-docosapentaenoyl-CoA:acetyl-CoA C-acyltransferase, EC 2.3.1.16
   3-oxo-all-cis-6,9,12,15,18-tetracosapentaenoyl-CoA + CoA → (4Z,7Z,10Z,13Z,16Z)-docosapentaenoyl-CoA + acetyl-CoA  (peroxisome)
   Genes: ACAA1 and MYO5B
   Evidence: PMID 11734209, 11734209
   KEGG R07953

25. MAR03469, EC 2.3.1.16
   (4Z,7Z,10Z)-hexadecatrienoyl-CoA + acetyl-CoA ⇌ 3-oxo-(6Z,9Z,12Z)-octadecatrienoyl-CoA + CoA  (peroxisome)
   Genes: ACAA1 and MYO5B
   Evidence: PMID 10407780, 7775433

26. MAR03468, EC 1.1.1.35, 1.1.1.211
   3(S)-hydroxy-(6Z,9Z,12Z)-octadecatrienoyl-CoA + NAD+ ⇌ 3-oxo-(6Z,9Z,12Z)-octadecatrienoyl-CoA + H+ + NADH  (peroxisome)
   Genes: ACAA1 and EHHADH and HSD17B4
   Evidence: PMID 10407780, 7775433

27. MAR02423, EC 2.3.1.199
   H+ + linoleoyl-CoA + malonyl-CoA → 3-oxoeicosa-cis,cis-11,14-dienoyl-CoA + CO2 + CoA  (cytosol)
   Genes: ELOVL5 or ELOVL1 or ELOVL4 or ELOVL3 or ELOVL7 or ELOVL6 or ELOVL2
   Evidence: PMID 10970790, 10970790
   MetaNetX MNXR103812

28. MAR02426, EC 1.1.1.330
   3-oxoeicosa-cis,cis-11,14-dienoyl-CoA + H+ + NADPH → (3S)-hydroxy-eicosa-cis,cis-11,14-dienoyl-CoA + NADP+  (cytosol)
   Genes: HSD17B12
   Evidence: PMID 10970790, 10970790
   MetaNetX MNXR103813

29. MAR02428, EC 4.2.1.134
   (3S)-hydroxy-eicosa-cis,cis-11,14-dienoyl-CoA → H2O + trans,cis,cis-2,11,14-eicosatrienoyl-CoA  (cytosol)
   Genes: HACD3 or HIGD2A or HACD1 or HACD4 or HACD2
   Evidence: PMID 10970790, 10970790
   MetaNetX MNXR103814

30. MAR02430, EC 1.3.1.93
   H+ + NADPH + trans,cis,cis-2,11,14-eicosatrienoyl-CoA → (11Z,14Z)-eicosadienoyl-CoA + NADP+  (cytosol)
   Genes: TECR or TECRL
   Evidence: PMID 10970790, 10970790
   MetaNetX MNXR103815

31. MAR02433, EC 2.3.1.199
   (11Z,14Z)-eicosadienoyl-CoA + H+ + malonyl-CoA → 3-oxodocasa-cis,cis-13,16-dienoyl-CoA + CO2 + CoA  (cytosol)
   Genes: ELOVL5 or ELOVL1 or ELOVL4 or ELOVL3 or ELOVL7 or ELOVL6 or ELOVL2
   Evidence: PMID 10970790, 10970790
   MetaNetX MNXR103812

32. MAR02434, EC 1.1.1.330
   3-oxodocasa-cis,cis-13,16-dienoyl-CoA + H+ + NADPH → (3S)-hydroxy-docasa-cis,cis-13,16-dienoyl-CoA + NADP+  (cytosol)
   Genes: HSD17B12
   Evidence: PMID 10970790, 10970790
   MetaNetX MNXR103813

33. MAR02435, EC 4.2.1.134
   (3S)-hydroxy-docasa-cis,cis-13,16-dienoyl-CoA → H2O + trans,cis,cis-2,13,16-docasatrienoyl-CoA  (cytosol)
   Genes: HACD3 or HIGD2A or HACD1 or HACD4 or HACD2
   Evidence: PMID 10970790, 10970790
   MetaNetX MNXR103814

34. MAR02436, EC 1.3.1.93
   H+ + NADPH + trans,cis,cis-2,13,16-docasatrienoyl-CoA → (13Z,16Z)-docosadienoyl-CoA + NADP+  (cytosol)
   Genes: TECR or TECRL
   Evidence: PMID 10970790, 10970790
   MetaNetX MNXR103815

35. MAR03444, EC 1.3.8.7, 1.3.8.8, 1.3.8.9, 1.3.99.-
   arachidonyl-CoA + FAD → 2-trans-cis,cis,cis,cis-4,8,11,14-eicosapentaenoyl-CoA + FADH2  (mitochondria)
   Genes: ACADVL or ACADL or ACADM or ACAD9
   Evidence: PMID 10407780, 7775433

36. MAR03445, EC 5.3.3.8
   2-trans-cis,cis,cis,cis-4,8,11,14-eicosapentaenoyl-CoA → trans-3-cis-5,8,11,14-eicosapentaenoyl-CoA  (mitochondria)
   Genes: ECI1 or ECI2
   Evidence: PMID 7775433, 10407780, 7775433, 10407780

37. MAR03446, EC 1.3.1.34
   2-trans-cis,cis,cis,cis-4,8,11,14-eicosapentaenoyl-CoA + H+ + NADPH → NADP+ + trans-3-cis-8,11,14-eicosatetraenoyl-CoA  (mitochondria)
   Genes: DECR1
   Evidence: PMID 10407780, 7775433

38. MAR03447, EC 5.3.3.8, 5.3.3.-
   trans-3-cis-8,11,14-eicosatetraenoyl-CoA → trans-2-cis,cis,cis-8,11,14-eicosatetraenoyl-CoA  (mitochondria)
   Genes: ECH1 or ECI1 or ECI2
   Evidence: PMID 10407780, 7775433

39. MAR03449, EC 4.2.1.17
   H2O + trans-2-cis,cis,cis-8,11,14-eicosatetraenoyl-CoA → 3(S)-hydroxy-dihomo-gamma-linolenoyl-CoA  (mitochondria)
   Genes: HADHA
   Evidence: PMID 7775433, 10407780, 10970790, 10970790

40. MAR03450, EC 1.1.1.35, 1.1.1.211
   3(S)-hydroxy-dihomo-gamma-linolenoyl-CoA + NAD+ → 3-oxo-dihomo-gamma-linolenoyl-CoA + H+ + NADH  (mitochondria)
   Genes: HSD17B10 and HADHA and HADH
   Evidence: PMID 7775433, 10407780, 10970790, 10970790

41. MAR03448, EC 1.3.8.7, 1.3.8.8, 1.3.8.9, 1.3.99.-
   dihomo-gamma-linolenoyl-CoA + FAD → FADH2 + trans-2-cis,cis,cis-8,11,14-eicosatetraenoyl-CoA  (mitochondria)
   Genes: ACADVL or ACADL or ACADM or ACAD9

42. MAR03452, EC 1.3.8.7, 1.3.8.8, 1.3.8.9, 1.3.99.-
   FAD + gamma-linolenoyl-CoA → (2E,6Z,9Z,12Z)-octadecatetraenoyl-CoA + FADH2  (mitochondria)
   Genes: ACADVL or ACADL or ACADM or ACAD9
   Evidence: PMID 10407780, 7775433

43. MAR03453, EC 4.2.1.17
   (2E,6Z,9Z,12Z)-octadecatetraenoyl-CoA + H2O → 3(S)-hydroxy-(6Z,9Z,12Z)-octadecatrienoyl-CoA  (mitochondria)
   Genes: HADHA
   Evidence: PMID 10407780, 7775433

44. MAR03454, EC 1.1.1.35, 1.1.1.211
   3(S)-hydroxy-(6Z,9Z,12Z)-octadecatrienoyl-CoA + NAD+ ⇌ 3-oxo-(6Z,9Z,12Z)-octadecatrienoyl-CoA + H+ + NADH  (mitochondria)
   Genes: HSD17B10 and HADHA and HADH
   Evidence: PMID 10407780, 7775433

45. MAR03455, EC 2.3.1.16, 1.1.1.211
   (4Z,7Z,10Z)-hexadecatrienoyl-CoA + acetyl-CoA ⇌ 3-oxo-(6Z,9Z,12Z)-octadecatrienoyl-CoA + CoA  (mitochondria)
   Genes: HADHA and HADHB and ACAA2
   Evidence: PMID 10407780, 7775433

46. MAR03456, EC 1.3.8.7, 1.3.8.8, 1.3.8.9, 1.3.99.-
   (4Z,7Z,10Z)-hexadecatrienoyl-CoA + O2 → (2E,4Z,7Z,10Z)-hexadecatetraenoyl-CoA + H2O2  (mitochondria)
   Genes: ACADVL or ACADL or ACADM or ACAD9
   Evidence: PMID 10407780, 7775433

47. MAR03457, EC 1.3.1.34
   (2E,4Z,7Z,10Z)-hexadecatetraenoyl-CoA + H+ + NADPH ⇌ (3Z,7Z,10Z)-hexadecatrienoyl-CoA + NADP+  (mitochondria)
   Genes: DECR1
   Evidence: PMID 10407780, 7775433

48. MAR03458, EC 5.3.3.8
   (3Z,7Z,10Z)-hexadecatrienoyl-CoA → trans,cis,cis-2,7,10-hexadecatrienoyl-CoA  (mitochondria)
   Genes: ECI1 or ECI2
   Evidence: PMID 10407780, 7775433

49. MAR03459, EC 1.3.3.6
   arachidonyl-CoA + FAD → 2-trans-cis,cis,cis,cis-4,8,11,14-eicosapentaenoyl-CoA + FADH2  (peroxisome)
   Genes: ACOX3 or ACOX1
   Evidence: PMID 10407780, 7775433

50. MAR03460, EC 5.3.3.8
   2-trans-cis,cis,cis,cis-4,8,11,14-eicosapentaenoyl-CoA → trans-3-cis-5,8,11,14-eicosapentaenoyl-CoA  (peroxisome)
   Genes: HADHA and EHHADH and ECI1 and ECI2
   Evidence: PMID 7775433, 10407780, 7775433, 10407780

51. MAR03461, EC 1.3.1.34
   2-trans-cis,cis,cis,cis-4,8,11,14-eicosapentaenoyl-CoA + H+ + NADPH → NADP+ + trans-3-cis-8,11,14-eicosatetraenoyl-CoA  (peroxisome)
   Genes: DECR2
   Evidence: PMID 10407780, 7775433

52. MAR03462, EC 5.3.3.8
   trans-3-cis-8,11,14-eicosatetraenoyl-CoA → trans-2-cis,cis,cis-8,11,14-eicosatetraenoyl-CoA  (peroxisome)
   Genes: HADHA and EHHADH and ECI1 and ECI2
   Evidence: PMID 10407780, 7775433

53. MAR03463, EC 4.2.1.17
   H2O + trans-2-cis,cis,cis-8,11,14-eicosatetraenoyl-CoA → 3(S)-hydroxy-dihomo-gamma-linolenoyl-CoA  (peroxisome)
   Genes: HADHA and EHHADH and ECI1 and ECI2
   Evidence: PMID 7775433, 10407780, 10970790, 10970790

54. MAR03464, EC 1.1.1.35, 1.1.1.211
   3(S)-hydroxy-dihomo-gamma-linolenoyl-CoA + NAD+ → 3-oxo-dihomo-gamma-linolenoyl-CoA + H+ + NADH  (peroxisome)
   Genes: ACAA1 and EHHADH and HSD17B4
   Evidence: PMID 7775433, 10407780, 10970790, 10970790

55. MAR03466, EC 1.3.3.6
   FAD + gamma-linolenoyl-CoA → (2E,6Z,9Z,12Z)-octadecatetraenoyl-CoA + FADH2  (peroxisome)
   Genes: ACOX3 or ACOX1
   Evidence: PMID 10407780, 7775433

56. MAR03467, EC 4.2.1.17
   (2E,6Z,9Z,12Z)-octadecatetraenoyl-CoA + H2O → 3(S)-hydroxy-(6Z,9Z,12Z)-octadecatrienoyl-CoA  (peroxisome)
   Genes: HADHA and EHHADH and ECI1 and ECI2
   Evidence: PMID 10407780, 7775433

57. MAR03470, EC 1.3.3.6
   (4Z,7Z,10Z)-hexadecatrienoyl-CoA + FAD → (2E,4Z,7Z,10Z)-hexadecatetraenoyl-CoA + FADH2  (peroxisome)
   Genes: ACOX3 or ACOX1
   Evidence: PMID 10407780, 7775433

58. MAR03471, EC 1.3.1.34
   (2E,4Z,7Z,10Z)-hexadecatetraenoyl-CoA + H+ + NADPH ⇌ (3Z,7Z,10Z)-hexadecatrienoyl-CoA + NADP+  (peroxisome)
   Genes: DECR2
   Evidence: PMID 10407780, 7775433

59. MAR03472, EC 5.3.3.8
   (3Z,7Z,10Z)-hexadecatrienoyl-CoA → trans,cis,cis-2,7,10-hexadecatrienoyl-CoA  (peroxisome)
   Genes: HADHA and EHHADH and ECI1 and ECI2
   Evidence: PMID 10407780, 7775433